Path2Models BMID000000140850: genome-scale metabolic model of Sulfolobus islandicus (strain L.D.8.5 / Lassen #2)
Generated automatically from KEGG and MetaCyc with the SuBliMinaL Toolbox for the Path2Models project (PMID 24180668). The file also holds 1217 placeholder transport steps without genes, one for each metabolite, which are not listed.

The model has 1073 reactions, 2373 metabolites and 970 genes. Metabolites by compartment: intracellular 1170, extracellular 1170, biomass 33.
The model assigns no subsystems; reactions are grouped by the KEGG pathway of their KEGG reaction, so a group may be only a fragment of its pathway. Arrows are two-way because the pipeline did not curate directions.

Subsystems (reactions, genes):
- Reactions with no subsystem: 319, 315
- Purine metabolism: 53, 88
- Pyrimidine metabolism: 44, 75
- Arginine and proline metabolism: 40, 56
- Porphyrin and chlorophyll metabolism: 39, 43
- Carbon fixation pathways in prokaryotes: 37, 97
- Glycolysis / Gluconeogenesis: 36, 75
- Pyruvate metabolism: 36, 82
- Cysteine and methionine metabolism: 32, 33
- Phenylalanine, tyrosine and tryptophan biosynthesis: 30, 38
- Glyoxylate and dicarboxylate metabolism: 27, 44
- Citrate cycle (TCA cycle): 26, 49
- Aminoacyl-tRNA biosynthesis: 25, 50
- Pentose phosphate pathway: 24, 26
- Glycine, serine and threonine metabolism: 24, 39
- Alanine, aspartate and glutamate metabolism: 23, 39
- Methane metabolism: 22, 71
- Butanoate metabolism: 20, 59
- Propanoate metabolism: 20, 43
- Valine, leucine and isoleucine biosynthesis: 20, 20
- Carbon fixation in photosynthetic organisms: 18, 20
- One carbon pool by folate: 18, 11
- Starch and sucrose metabolism: 16, 16
- Valine, leucine and isoleucine degradation: 16, 42
- Amino sugar and nucleotide sugar metabolism: 15, 16
- Nicotinate and nicotinamide metabolism: 15, 21
- Terpenoid backbone biosynthesis: 14, 22
- Lysine biosynthesis: 14, 27
- Pantothenate and CoA biosynthesis: 13, 17
- Riboflavin metabolism: 13, 15
- Fructose and mannose metabolism: 12, 10
- Tyrosine metabolism: 12, 14
- Ubiquinone and other terpenoid-quinone biosynthesis: 11, 13
- Histidine metabolism: 11, 19
- Phenylalanine metabolism: 11, 17
- Fatty acid biosynthesis: 10, 9
- Sulfur metabolism: 10, 7
- beta-Alanine metabolism: 10, 11
- Folate biosynthesis: 10, 9
- Benzoate degradation: 9, 25
- Nitrogen metabolism: 9, 17
- Cyanoamino acid metabolism: 9, 6
- Chlorocyclohexane and chlorobenzene degradation: 9, 5
- alpha-Linolenic acid metabolism: 9, 10
- Fatty acid degradation: 8, 23
- Tryptophan metabolism: 8, 21
- Glutathione metabolism: 8, 10
- Toluene degradation: 8, 13
- Chloroalkane and chloroalkene degradation: 8, 5
- Aminobenzoate degradation: 8, 12
- Inositol phosphate metabolism: 7, 10
- Selenocompound metabolism: 7, 9
- Streptomycin biosynthesis: 7, 25
- Galactose metabolism: 6, 7
- Lysine degradation: 6, 18
- C5-Branched dibasic acid metabolism: 6, 10
- Styrene degradation: 6, 10
- Thiamine metabolism: 6, 7
- Dioxin degradation: 5, 5
- Biotin metabolism: 5, 7
- Pentose and glucuronate interconversions: 4, 5
- Ascorbate and aldarate metabolism: 4, 4
- Tropane, piperidine and pyridine alkaloid biosynthesis: 4, 4
- Polyketide sugar unit biosynthesis: 4, 18
- Xylene degradation: 4, 7
- Lipoic acid metabolism: 4, 4
- Biosynthesis of unsaturated fatty acids: 3, 6
- Fatty acid elongation: 3, 13
- Taurine and hypotaurine metabolism: 3, 5
- D-Glutamine and D-glutamate metabolism: 3, 10
- Isoquinoline alkaloid biosynthesis: 3, 4
- Glycerolipid metabolism: 3, 4
- N-Glycan biosynthesis: 3, 4
- Glucosinolate biosynthesis: 3, 0
- Synthesis and degradation of ketone bodies: 2, 8
- Novobiocin biosynthesis: 2, 4
- Fluorobenzoate degradation: 2, 1
- Glycerophospholipid metabolism: 2, 3
- Naphthalene degradation: 2, 2
- Vitamin B6 metabolism: 2, 4
- Retinol metabolism: 2, 2
- Caprolactam degradation: 1, 5
- Benzoxazinoid biosynthesis: 1, 2
- Biosynthesis of vancomycin group antibiotics: 1, 3
- Nitrotoluene degradation: 1, 16
- Tetracycline biosynthesis: 1, 3
- Aflatoxin biosynthesis: 1, 3
- Arachidonic acid metabolism: 1, 2
- Various types of N-glycan biosynthesis: 1, 1
- Ethylbenzene degradation: 1, 1
- Glycosaminoglycan degradation: 1, 1
- Phenylpropanoid biosynthesis: 1, 1
- Penicillin and cephalosporin biosynthesis: 1, 1
- Biosynthesis of ansamycins: 1, 2
- Limonene and pinene degradation: 1, 1
- Atrazine degradation: 1, 1
- Phosphonate and phosphinate metabolism: 1, 1
- Butirosin and neomycin biosynthesis: 1, 1
- Biosynthesis of type II polyketide products: 1, 1

Biomass reaction BIOMASS_REACTION: glycine + L-tyrosine zwitterion + L-aspartate(1-) + L-lysinium(1+) + L-threonine zwitterion + L-isoleucine zwitterion + L-leucine zwitterion + L-valine zwitterion + L-argininium(1+) + L-asparagine zwitterion + glutamate(1-) + L-glutamine zwitterion + L-proline + L-histidine zwitterion + L-alanine zwitterion + L-serine + L-cysteine zwitterion + L-methionine zwitterion + L-phenylalanine + L-tryptophan zwitterion + AMP + GMP(3-) + CMP + UMP(2-) + dAMP + dGMP(2-) + dCMP(2-) + dTMP + glycogen + ATP => ADP + phosphate + biomass